One subsystem of Path2Models BMID000000142007, a genome-scale metabolic model of Propionibacterium acnes TypeIA2 P.acn31: 7 reactions and 13 genes.
The model assigns no subsystems; reactions are grouped by the KEGG pathway of their KEGG reaction, so a group may be only a fragment of its pathway. Arrows are two-way because the pipeline did not curate directions.

1. L-ribulose-5-phosphate 4-epimerase, EC 5.1.3.4
   D-xylulose 5-phosphate(2-) ⇌ L-ribulose 5-phosphate(2-)  (intracellular)
   Genes: TIA2EST36_04365 or TIA2EST36_11375 or MetaCyc_GJUU_864_MONOMER or MetaCyc_GJUU_2272_MONOMER

2. L-ribulose-5-phosphate 3-epimerase, EC 5.-.-.-, 5.1.3.1, 5.1.3.22
   L-xylulose 5-phosphate(2-) ⇌ L-ribulose 5-phosphate(2-)  (intracellular)
   Genes: TIA2EST36_04360 or MetaCyc_GJUU_863_MONOMER

3. R07671, EC 2.7.1.69
   ascorbate + Protein N(pi)-phospho-L-histidine ⇌ Protein histidine + L-ascorbate-6-phosphate  (intracellular)
   Genes: TIA2EST36_02175 or TIA2EST36_02180

4. 3-dehydro-L-gulonate-6-phosphate carboxy-lyase, EC 4.1.1.85
   H(+) + 3-dehydro-L-gulonate 6-phosphate ⇌ L-xylulose 5-phosphate(2-) + CO(2)  (intracellular)
   Genes: TIA2EST36_04355 or MetaCyc_GJUU_862_MONOMER

5. ATP:3-dehydro-L-gulonate 6-phosphotransferase, EC 2.7.1.53
   H(+) + 3-dehydro-L-gulonate 6-phosphate + ADP ⇌ ATP + 3-dehydro-L-gulonate  (intracellular)
   Genes: MetaCyc_GJUU_2268_MONOMER

6. 3-Dehydro-L-gulonate:NAD+ 2-oxidoreductase, EC 1.1.1.130
   H(+) + NADH(2-) + 2,3-diketogulonate ⇌ 3-dehydro-L-gulonate + NAD(+)  (intracellular)

7. UDP-glucose:NAD+ 6-oxidoreductase, EC 1.1.1.22
   H2O + UDP-D-glucose(2-) + 2 NAD(+) ⇌ 3 H(+) + 2 NADH(2-) + UDP-alpha-D-glucuronate(3-)  (intracellular)
   Genes: TIA2EST36_02950 or MetaCyc_GJUU_588_MONOMER

Subsystem: Ascorbate and aldarate metabolism